One subsystem of AGORA2 Streptococcus mutans 24, a genome-scale metabolic model of Streptococcus mutans 24, version 2.01: 4 reactions and 5 genes.

- NAD+ + All-trans-Retinol <=> H+ + NADH + All-trans-Retinal in the cytosol. Retinol Dehydrogenase (All-Trans) (EC 1.1.1.1, 1.1.1.105), encoded by SMU99_RS02845 or SMU99_RS04645.
- All-trans-Retinol <=> 11-cis-retinol in the cytosol. Retinol Isomerase (11-Cis) (EC 5.2.1.7), encoded by tpiA.
- Palmitoyl-CoA (n-C16:0CoA) + 11-cis-retinol <=> 11-Cis-Retinyl-Palmitate + CoA in the cytosol. Long-Chain-Alcohol O-Fatty-Acyltransferase (EC 2.3.1.75, 2.3.1.76, 2.3.1.135), encoded by pta or SMU99_RS00845.
- Acyl coenzyme A + All-trans-Retinol <=> Retinyl Ester + CoA + H+ in the cytosol. Acyl-CoA:retinol O-acyltransferase, encoded by SMU99_RS00845 or pta.

Subsystem: Vitamin A metabolism